One subsystem of 1_base (AuReMe/MeneVal), a genome-scale metabolic model of an organism or community that the file does not name: 7 reactions and 14 genes.

reaction | equation | compartment | EC | gene rule | PMID
Enolase | 2-phospho-D-glycerate <-> H2O + phosphoenolpyruvate | cytosol | - | (c1971) or (c3344) or (c4920) | -
Phosphoenolpyruvate carboxylase | phosphoenolpyruvate + hydrogencarbonate -> phosphate + oxaloacetate | cytosol | - | c4915 | -
Citrate synthase | acetyl-CoA + H2O + oxaloacetate -> citrate + CoA + H+ | cytosol | - | (c0452) or (c0796) or (c0797) | -
Aconitate hydratase 2 | citrate <-> cis-aconitate + H2O | cytosol | - | (c0848) or (c1745) or (c0147) | -
cis-aconitate hydratase | cis-aconitate + H2O <-> D-threo-isocitrate | cytosol | - | (c0848) or (c1745) or (c0147) | -
Isocitrate dehydrogenase (NADP) | D-threo-isocitrate + NADP+ <-> 2-oxoglutarate + CO2 + NADPH | cytosol | - | c1517 | -
Probable phosphoglycerate mutase 2 | 2-phospho-D-glycerate <-> 3-phospho-D-glycerate | cytosol | - | (c4438) or (c0831) or (c5482) | -

Genes: c1971, c3344, c4920, c4438, c0831, c5482, c0848, c1745, c0147, c0452, c0796, c0797, c1517, c4915

Subsystem: ethylene biosynthesis V (engineered)